One subsystem of AGORA2 Rhizobium leguminosarum bv phaseoli 4292, a genome-scale metabolic model of Rhizobium leguminosarum bv phaseoli 4292, version 2.01: 153 reactions and 55 genes (part 2 of 2).

- 4-methyl-pentanoyl-ACP + H+ + Malonyl-[acyl-carrier protein] -> 6-methyl-3-oxo-heptanoyl-ACP + acyl carrier protein + CO2 in the cytosol. 4-methyl-pentanoyl-ACPmalonyl-[acyl-carrier-protein] C-acyltransferase (decarboxylating) (EC 2.3.1.41), encoded by (RLEG18_RS0108155 or RLEG18_RS0102690 or RLEG18_RS0106185 or RLEG18_RS0108160) and RLEG18_RS0103120. MetaNetX MNXR47569.
- 6-methyl-3-oxo-heptanoyl-ACP + H+ + NADPH <-> 6-methyl-3-hydroxy-heptanoyl-ACP + NADP+ in the cytosol. 6-methyl-3-oxo-heptanoyl-ACPNADP+ oxidoreductase (EC 1.1.1.100), encoded by RLEG18_RS0124015 or RLEG18_RS0132245 or RLEG18_RS0120505 or RLEG18_RS0125160 or RLEG18_RS0124090 or RLEG18_RS0100540 or RLEG18_RS0125300 or RLEG18_RS0124380 or RLEG18_RS0119605 or RLEG18_RS0107725 or RLEG18_RS0128990 or RLEG18_RS0134805 or RLEG18_RS0134295 or RLEG18_RS0100500 or RLEG18_RS0107715 or RLEG18_RS0128640 or RLEG18_RS0125965 or RLEG18_RS0116280 or RLEG18_RS0102680 or RLEG18_RS0127865 or RLEG18_RS0113355 or RLEG18_RS0124375 or RLEG18_RS0122865 or RLEG18_RS0121415 or RLEG18_RS0119875 or RLEG18_RS0123170 or RLEG18_RS0101720 or RLEG18_RS0109960 or RLEG18_RS0123545 or RLEG18_RS0122530 or RLEG18_RS0133195 or RLEG18_RS0127285 or RLEG18_RS0128475. MetaNetX MNXR27688.
- 4-methyl-trans-pent-2-enoyl-ACP + H+ + NADH -> 4-methyl-pentanoyl-ACP + NAD+ in the cytosol. 4-methyl-trans-pent-2-enoyl-ACPNAD+ oxidoreductase (A-specific) (EC 1.3.1.9), encoded by RLEG18_RS0118675 or RLEG18_RS0123305. MetaNetX MNXR27719.
- 6-methyl-trans-hept-2-enoyl-ACP + H+ + NADPH -> 6-methyl-heptanoyl-ACP + NADP+ in the cytosol. 6mthept2eACP[c][e]:nad[c]P+ oxidoreductase (A-specific) (EC 1.3.1.10), encoded by RLEG18_RS0120520 or RLEG18_RS0113295. MetaNetX MNXR27690.
- 6-methyl-heptanoyl-ACP + H+ + Malonyl-[acyl-carrier protein] -> 8-methyl-3-oxo-nonanoyl-ACP + acyl carrier protein + CO2 in the cytosol. 6-methyl-heptanoyl-ACPmalonyl-[acyl-carrier-protein] C-acyltransferase (decarboxylating) (EC 2.3.1.41), encoded by (RLEG18_RS0108160 or RLEG18_RS0106185 or RLEG18_RS0102690 or RLEG18_RS0108155) and RLEG18_RS0103120. MetaNetX MNXR47570.
- 8-methyl-3-oxo-nonanoyl-ACP + H+ + NADPH <-> 8-methyl-3-hydroxy-nonanoyl-ACP + NADP+ in the cytosol. 8-methyl-3-oxo-nonanoyl-ACPNADP+ oxidoreductase (EC 1.1.1.100), encoded by RLEG18_RS0134295 or RLEG18_RS0134805 or RLEG18_RS0128990 or RLEG18_RS0107725 or RLEG18_RS0119605 or RLEG18_RS0124380 or RLEG18_RS0107715 or RLEG18_RS0100500 or RLEG18_RS0125160 or RLEG18_RS0132245 or RLEG18_RS0120505 or RLEG18_RS0124015 or RLEG18_RS0125300 or RLEG18_RS0100540 or RLEG18_RS0124090 or RLEG18_RS0123545 or RLEG18_RS0109960 or RLEG18_RS0123170 or RLEG18_RS0101720 or RLEG18_RS0119875 or RLEG18_RS0121415 or RLEG18_RS0122865 or RLEG18_RS0128475 or RLEG18_RS0127285 or RLEG18_RS0133195 or RLEG18_RS0122530 or RLEG18_RS0116280 or RLEG18_RS0125965 or RLEG18_RS0128640 or RLEG18_RS0113355 or RLEG18_RS0124375 or RLEG18_RS0127865 or RLEG18_RS0102680. MetaNetX MNXR27692.
- 6-methyl-trans-hept-2-enoyl-ACP + H+ + NADH -> 6-methyl-heptanoyl-ACP + NAD+ in the cytosol. 6-methyl-trans-hept-2-enoyl-ACPNAD+ oxidoreductase (A-specific) (EC 1.3.1.9), encoded by RLEG18_RS0123305 or RLEG18_RS0118675. MetaNetX MNXR27720.
- 8-methyl-trans-non-2-enoyl-ACP + H+ + NADPH -> 8-methyl-nonanoyl-ACP + NADP+ in the cytosol. 8mtnon2eACP[c][e]:nad[c]P+ oxidoreductase (A-specific) (EC 1.3.1.10), encoded by RLEG18_RS0120520 or RLEG18_RS0113295. MetaNetX MNXR27694.
- 8-methyl-nonanoyl-ACP + H+ + Malonyl-[acyl-carrier protein] -> 10-methyl-3-oxo-undecanoyl-ACP + acyl carrier protein + CO2 in the cytosol. 8-methyl-nonanoyl-ACPmalonyl-[acyl-carrier-protein] C-acyltransferase (decarboxylating) (EC 2.3.1.41), encoded by RLEG18_RS0103120 and (RLEG18_RS0108155 or RLEG18_RS0102690 or RLEG18_RS0106185 or RLEG18_RS0108160). MetaNetX MNXR47571.
- 10-methyl-3-oxo-undecanoyl-ACP + H+ + NADPH <-> 10-methyl-3-hydroxy-undecanoyl-ACP + NADP+ in the cytosol. 10-methyl-3-oxo-undecanoyl-ACPNADP+ oxidoreductase (EC 1.1.1.100), encoded by RLEG18_RS0124090 or RLEG18_RS0100540 or RLEG18_RS0125300 or RLEG18_RS0124015 or RLEG18_RS0132245 or RLEG18_RS0120505 or RLEG18_RS0125160 or RLEG18_RS0100500 or RLEG18_RS0107715 or RLEG18_RS0124380 or RLEG18_RS0119605 or RLEG18_RS0107725 or RLEG18_RS0128990 or RLEG18_RS0134805 or RLEG18_RS0134295 or RLEG18_RS0127865 or RLEG18_RS0102680 or RLEG18_RS0124375 or RLEG18_RS0113355 or RLEG18_RS0128640 or RLEG18_RS0125965 or RLEG18_RS0116280 or RLEG18_RS0122530 or RLEG18_RS0133195 or RLEG18_RS0127285 or RLEG18_RS0128475 or RLEG18_RS0122865 or RLEG18_RS0121415 or RLEG18_RS0119875 or RLEG18_RS0101720 or RLEG18_RS0123170 or RLEG18_RS0109960 or RLEG18_RS0123545. MetaNetX MNXR27696.
- 8-methyl-trans-non-2-enoyl-ACP + H+ + NADH -> 8-methyl-nonanoyl-ACP + NAD+ in the cytosol. 8-methyl-trans-non-2-enoyl-ACPNAD+ oxidoreductase (A-specific) (EC 1.3.1.9), encoded by RLEG18_RS0123305 or RLEG18_RS0118675. MetaNetX MNXR27721.
- 2-Methylprop-2-enoyl-CoA + H2O -> (S)-3-Hydroxyisobutyryl-CoA in the cytosol. 3-hydroxyacyl-CoA dehydratase (3-hydroxyisobutyryl-CoA) (EC 4.2.1.17), encoded by RLEG18_RS0103325 or RLEG18_RS0126655 or RLEG18_RS0123130 or RLEG18_RS0128385. MetaNetX MNXR32870.
- (R)-3-hydroxybutanoyl-CoA(4-) <-> crotonoyl-CoA(4-) + H2O in the cytosol. 3-hydroxyacyl-CoA ((R)-3-hydroxybutanoyl-CoA) (EC 4.2.1.55), encoded by RLEG18_RS0104165. MetaNetX MNXR154.
- (S)-3-hydroxybutanoyl-CoA(4-) <-> crotonoyl-CoA(4-) + H2O in the cytosol. 3-hydroxyacyl-CoA dehydratase (3-hydroxybutanoyl-CoA) (EC 4.2.1.17), encoded by RLEG18_RS0103325 or RLEG18_RS0126655 or RLEG18_RS0123130 or RLEG18_RS0128385. MetaNetX MNXR1863.
- 2-methylcrotonoyl-CoA(4-) + H2O <-> (2S,3S)-3-hydroxy-2-methylbutanoyl-CoA(4-) in the cytosol. 2-Methylprop-2-enoyl-CoA (2-Methylbut-2-enoyl-CoA) (EC 4.2.1.17), encoded by (RLEG18_RS0128385 or RLEG18_RS0123130 or RLEG18_RS0126655 or RLEG18_RS0103325) or RLEG18_RS0121115. MetaNetX MNXR1873.
- (2S,3S)-3-hydroxy-2-methylbutanoyl-CoA(4-) + NAD+ <-> 2-methylacetoacetyl-CoA(4-) + H+ + NADH in the cytosol. 3-hydroxyacyl-CoA dehydrogenase (2-Methylacetoacetyl-CoA) (EC 1.1.1.35), encoded by (RLEG18_RS0121115 or RLEG18_RS0132485) and RLEG18_RS0121115. MetaNetX MNXR2909.
- ATP + CoA + tetradecanoate (n-C14:0) -> AMP + Diphosphate + Tetradecanoyl-CoA (n-C14:0CoA) in the cytosol. Fatty-Acid- Coenzyme A Ligase (Tetradecanoate) (EC 6.2.1.3), encoded by RLEG18_RS0128390 or RLEG18_RS0100125 or RLEG18_RS0125930 or RLEG18_RS0125370 or RLEG18_RS0120645.
- ATP + CoA + Hexadecanoate (n-C16:0) -> AMP + Palmitoyl-CoA (n-C16:0CoA) + Diphosphate in the cytosol. C160 Fatty Acid Activation (EC 6.2.1.3), encoded by RLEG18_RS0125370 or RLEG18_RS0125930 or RLEG18_RS0120645 or RLEG18_RS0100125 or RLEG18_RS0128390.
- ATP + CoA + Hexadecenoate (n-C16:1) <-> AMP + Hexadecenoyl-CoA (n-C16:1CoA) + Diphosphate in the cytosol. Fatty-Acid- Coenzyme A Ligase (Hexadecenoate), encoded by RLEG18_RS0128390 or RLEG18_RS0100125 or RLEG18_RS0120645 or RLEG18_RS0125930 or RLEG18_RS0125370. MetaNetX MNXR99156.
- ATP + CoA + octadecanoate (n-C18:0) -> AMP + Diphosphate + Stearoyl-CoA (n-C18:0CoA) in the cytosol. C180 Fatty Acid Activation (EC 6.2.1.3), encoded by RLEG18_RS0125370 or RLEG18_RS0125930 or RLEG18_RS0120645 or RLEG18_RS0100125 or RLEG18_RS0128390.
- ATP + CoA + octadecenoate (n-C18:1) -> AMP + Octadecenoyl-CoA (n-C18:1CoA) + Diphosphate in the cytosol. C181 Fatty Acid Activation (EC 6.2.1.3), encoded by RLEG18_RS0125930 or RLEG18_RS0125370 or RLEG18_RS0120645 or RLEG18_RS0128390 or RLEG18_RS0100125.
- ATP + CoA + Fatty acid (Anteiso-C15:0) <-> fa4coa,Anteiso-C15:0 CoA Anteisopentadecanoyl-CoA + AMP + Diphosphate in the cytosol. fatty-acid--CoA ligase (ANTEISO15) (EC 6.2.1.3), encoded by RLEG18_RS0100125 or RLEG18_RS0128390 or RLEG18_RS0120645 or RLEG18_RS0125370 or RLEG18_RS0125930. MetaNetX MNXR27602.
- ATP + CoA + Fatty acid (Anteiso-C17:0) <-> fa12coa,Anteiso-C17:0 CoA Anteisoheptadecanoyl-CoA + AMP + Diphosphate in the cytosol. fatty-acid--CoA ligase (ANTEISO17) (EC 6.2.1.3), encoded by RLEG18_RS0120645 or RLEG18_RS0125930 or RLEG18_RS0125370 or RLEG18_RS0100125 or RLEG18_RS0128390. MetaNetX MNXR27605.
- ATP + CoA + Fatty acid (Iso-C14:0) <-> AMP + fa1coa,Iso-C14:0 CoA Isotetradecanoyl-CoA + Diphosphate in the cytosol. fatty-acid--CoA ligase (ISO14) (EC 6.2.1.3), encoded by RLEG18_RS0128390 or RLEG18_RS0100125 or RLEG18_RS0125930 or RLEG18_RS0125370 or RLEG18_RS0120645. MetaNetX MNXR27601.
- ATP + CoA + Fatty acid (Iso-C15:0) <-> AMP + fa3coa,Iso-C15:0 CoA Isopentadecanoyl-CoA + Diphosphate in the cytosol. fatty-acid--CoA ligase (ISO15) (EC 6.2.1.3), encoded by RLEG18_RS0128390 or RLEG18_RS0100125 or RLEG18_RS0125930 or RLEG18_RS0125370 or RLEG18_RS0120645. MetaNetX MNXR27603.
- ATP + CoA + Fatty acid (iso-C16:0) <-> AMP + fa6coa,Iso-C16:0 CoA Isohexadecanoyl-CoA + Diphosphate in the cytosol. fatty-acid--CoA ligase (ISO16) (EC 6.2.1.3), encoded by RLEG18_RS0125930 or RLEG18_RS0125370 or RLEG18_RS0120645 or RLEG18_RS0128390 or RLEG18_RS0100125. MetaNetX MNXR27604.
- ATP + CoA + Fatty acid (Iso-C17:0) <-> AMP + fa11coa, Iso-C17:0 CoA Isoheptadecanoyl-CoA + Diphosphate in the cytosol. fatty-acid--CoA ligase (ISO17) (EC 6.2.1.3), encoded by RLEG18_RS0125370 or RLEG18_RS0125930 or RLEG18_RS0120645 or RLEG18_RS0100125 or RLEG18_RS0128390. MetaNetX MNXR27606.
- Acetoacetyl-CoA + H+ + NADH <-> (S)-3-hydroxybutanoyl-CoA(4-) + NAD+ in the cytosol. 3-hydroxyacyl-CoA dehydrogenase (acetoacetyl-CoA) (EC 1.1.1.35), encoded by (RLEG18_RS0121115 or RLEG18_RS0132485) and RLEG18_RS0121115. MetaNetX MNXR2899.
- 3-Oxohexanoyl-CoA + H+ + NADH <-> (S)-3-Hydroxyhexanoyl-CoA + NAD+ in the cytosol. 3-hydroxyacyl-CoA dehydrogenase (3-oxohexanoyl-CoA) (EC 1.1.1.35), encoded by RLEG18_RS0121115 and (RLEG18_RS0121115 or RLEG18_RS0132485). MetaNetX MNXR2901.
- 3-Oxooctanoyl-CoA + H+ + NADH <-> (S)-3-Hydroxyoctanoyl-CoA + NAD+ in the cytosol. 3-hydroxyacyl-CoA dehydrogenase (3-oxooctanoyl-CoA) (EC 1.1.1.35), encoded by RLEG18_RS0121115 and (RLEG18_RS0121115 or RLEG18_RS0132485). MetaNetX MNXR2902.
- (S)-3-Hydroxyoctanoyl-CoA <-> H2O + trans-Oct-2-enoyl-CoA in the cytosol. 3-hydroxyacyl-CoA dehydratase (3-hydroxyoctanoyl-CoA) (EC 4.2.1.17), encoded by RLEG18_RS0103325 or RLEG18_RS0123130 or RLEG18_RS0128385 or RLEG18_RS0126655. MetaNetX MNXR1867.
- 3-Oxodecanoyl-CoA + H+ + NADH <-> (S)-3-Hydroxydecanoyl-CoA + NAD+ in the cytosol. 3-hydroxyacyl-CoA dehydrogenase (3-oxodecanoyl-CoA) (EC 1.1.1.35), encoded by (RLEG18_RS0121115 or RLEG18_RS0132485) and RLEG18_RS0121115. MetaNetX MNXR2903.
- (S)-3-Hydroxydecanoyl-CoA <-> trans-Dec-2-enoyl-CoA + H2O in the cytosol. 3-hydroxyacyl-CoA dehydratase (3-hydroxydecanoyl-CoA) (EC 4.2.1.17), encoded by RLEG18_RS0126655 or RLEG18_RS0128385 or RLEG18_RS0123130 or RLEG18_RS0103325. MetaNetX MNXR1868.
- 3-Oxododecanoyl-CoA + H+ + NADH <-> (S)-3-Hydroxydodecanoyl-CoA + NAD+ in the cytosol. 3-hydroxyacyl-CoA dehydrogenase (3-oxododecanoyl-CoA) (EC 1.1.1.35), encoded by RLEG18_RS0121115 and (RLEG18_RS0132485 or RLEG18_RS0121115). MetaNetX MNXR2904.
- (S)-3-Hydroxydodecanoyl-CoA <-> trans-Dodec-2-enoyl-CoA + H2O in the cytosol. 3-hydroxyacyl-CoA dehydratase (3-hydroxydodecanoyl-CoA) (EC 4.2.1.17), encoded by RLEG18_RS0103325 or RLEG18_RS0123130 or RLEG18_RS0128385 or RLEG18_RS0126655. MetaNetX MNXR1869.
- 3-Oxotetradecanoyl-CoA + H+ + NADH <-> (S)-3-Hydroxytetradecanoyl-CoA + NAD+ in the cytosol. 3-hydroxyacyl-CoA dehydrogenase (3-oxotetradecanoyl-CoA) (EC 1.1.1.35), encoded by RLEG18_RS0121115 and (RLEG18_RS0121115 or RLEG18_RS0132485). MetaNetX MNXR2905.
- (S)-3-Hydroxytetradecanoyl-CoA <-> H2O + trans-Tetradec-2-enoyl-CoA in the cytosol. 3-hydroxyacyl-CoA dehydratase (3-hydroxytetradecanoyl-CoA) (EC 4.2.1.17), encoded by RLEG18_RS0103325 or RLEG18_RS0123130 or RLEG18_RS0128385 or RLEG18_RS0126655. MetaNetX MNXR1870.
- 3-oxopalmitoyl-CoA(4-) + H+ + NADH <-> (S)-3-Hydroxyhexadecanoyl-CoA + NAD+ in the cytosol. 3-hydroxyacyl-CoA dehydrogenase (3-oxohexadecanoyl-CoA) (EC 1.1.1.35), encoded by RLEG18_RS0121115 and (RLEG18_RS0121115 or RLEG18_RS0132485). MetaNetX MNXR2906.
- (S)-3-Hydroxyhexadecanoyl-CoA <-> H2O + trans-Hexadec-2-enoyl-CoA in the cytosol. 3-hydroxyacyl-CoA dehydratase (3-hydroxyhexadecanoyl-CoA) (EC 4.2.1.17), encoded by RLEG18_RS0126655 or RLEG18_RS0128385 or RLEG18_RS0123130 or RLEG18_RS0103325. MetaNetX MNXR1871.
- (3S)-3-Hydroxyadipyl-CoA + NAD+ -> H+ + NADH + 3-Oxoadipyl-CoA in the cytosol. 3-hydroxyadipyl-CoA dehydrogenase (NADH) (EC 1.1.1.35), encoded by (RLEG18_RS0121115 or RLEG18_RS0132485) and RLEG18_RS0121115. MetaNetX MNXR60328.
- Acetyl-ACP + H+ + Malonyl-[acyl-carrier protein] -> acyl carrier protein + Acetoacetyl-ACP + CO2 in the cytosol. beta-ketoacyl-ACP synthase (EC 2.3.1.41), encoded by (RLEG18_RS0103120 and (RLEG18_RS0108160 or RLEG18_RS0106185 or RLEG18_RS0102690 or RLEG18_RS0108155)) or RLEG18_RS0118670. MetaNetX MNXR83172.
- Acetoacetyl-ACP + H+ + NADPH <-> (3R)-3-Hydroxyacyl-[acyl-carrier protein] + NADP+ in the cytosol. 3-oxoacyl-[acyl-carrier-protein] reductase (n-C4:0) (EC 1.1.1.100), encoded by RLEG18_RS0119875 or RLEG18_RS0123170 or RLEG18_RS0101720 or RLEG18_RS0109960 or RLEG18_RS0123545 or RLEG18_RS0122865 or RLEG18_RS0121415 or RLEG18_RS0127285 or RLEG18_RS0128475 or RLEG18_RS0122530 or RLEG18_RS0133195 or RLEG18_RS0125965 or RLEG18_RS0116280 or RLEG18_RS0128640 or RLEG18_RS0102680 or RLEG18_RS0127865 or RLEG18_RS0124375 or RLEG18_RS0113355 or RLEG18_RS0128990 or RLEG18_RS0134805 or RLEG18_RS0134295 or RLEG18_RS0124380 or RLEG18_RS0119605 or RLEG18_RS0107725 or RLEG18_RS0100500 or RLEG18_RS0107715 or RLEG18_RS0125160 or RLEG18_RS0124015 or RLEG18_RS0120505 or RLEG18_RS0132245 or RLEG18_RS0125300 or RLEG18_RS0124090 or RLEG18_RS0100540. MetaNetX MNXR74285.
- (3R)-3-Hydroxyacyl-[acyl-carrier protein] -> But-2-enoyl-[acyl-carrier protein] + H2O in the cytosol. 3-hydroxyacyl-[acyl-carrier-protein] dehydratase (n-C4:0) (EC 4.2.1.59), no gene assigned. MetaNetX MNXR71008.
- But-2-enoyl-[acyl-carrier protein] + H+ + NADH -> Butyryl-ACP (n-C4:0ACP) + NAD+ in the cytosol. enoyl-[acyl-carrier-protein] reductase (NADH) (n-C4:0) (EC 1.3.1.9), encoded by RLEG18_RS0118675 or RLEG18_RS0123305.
- Butyryl-ACP (n-C4:0ACP) + H+ + Malonyl-[acyl-carrier protein] -> 3-Oxohexanoyl-[acyl-carrier protein] + acyl carrier protein + CO2 in the cytosol. 3-oxoacyl-[acyl-carrier-protein] synthase (n-C6:0) (EC 2.3.1.41), encoded by (RLEG18_RS0103120 and (RLEG18_RS0108155 or RLEG18_RS0102690 or RLEG18_RS0106185 or RLEG18_RS0108160)) or RLEG18_RS0118670. MetaNetX MNXR81385.
- 3-Oxohexanoyl-[acyl-carrier protein] + H+ + NADPH <-> (R)-3-Hydroxyhexanoyl-[acyl-carrier protein] + NADP+ in the cytosol. 3-oxoacyl-[acyl-carrier-protein] reductase (n-C6:0) (EC 1.1.1.100), encoded by RLEG18_RS0125160 or RLEG18_RS0124015 or RLEG18_RS0120505 or RLEG18_RS0132245 or RLEG18_RS0125300 or RLEG18_RS0124090 or RLEG18_RS0100540 or RLEG18_RS0128990 or RLEG18_RS0134805 or RLEG18_RS0134295 or RLEG18_RS0124380 or RLEG18_RS0119605 or RLEG18_RS0107725 or RLEG18_RS0100500 or RLEG18_RS0107715 or RLEG18_RS0125965 or RLEG18_RS0116280 or RLEG18_RS0128640 or RLEG18_RS0127865 or RLEG18_RS0102680 or RLEG18_RS0113355 or RLEG18_RS0124375 or RLEG18_RS0119875 or RLEG18_RS0123170 or RLEG18_RS0101720 or RLEG18_RS0109960 or RLEG18_RS0123545 or RLEG18_RS0122865 or RLEG18_RS0121415 or RLEG18_RS0127285 or RLEG18_RS0128475 or RLEG18_RS0122530 or RLEG18_RS0133195. MetaNetX MNXR68190.
- (R)-3-Hydroxyhexanoyl-[acyl-carrier protein] -> H2O + trans-Hex-2-enoyl-[acyl-carrier protein] in the cytosol. 3-hydroxyacyl-[acyl-carrier-protein] dehydratase (n-C6:0) (EC 4.2.1.59), no gene assigned. MetaNetX MNXR68177.
- H+ + NADH + trans-Hex-2-enoyl-[acyl-carrier protein] -> Hexanoyl-ACP (n-C6:0ACP) + NAD+ in the cytosol. enoyl-[acyl-carrier-protein] reductase (NADH) (n-C6:0) (EC 1.3.1.9), encoded by RLEG18_RS0123305 or RLEG18_RS0118675. MetaNetX MNXR68780.
- H+ + Hexanoyl-ACP (n-C6:0ACP) + Malonyl-[acyl-carrier protein] -> 3-Oxooctanoyl-[acyl-carrier protein] + acyl carrier protein + CO2 in the cytosol. 3-oxoacyl-[acyl-carrier-protein] synthase (n-C8:0) (EC 2.3.1.41), encoded by (RLEG18_RS0103120 and (RLEG18_RS0108160 or RLEG18_RS0106185 or RLEG18_RS0102690 or RLEG18_RS0108155)) or RLEG18_RS0118670. MetaNetX MNXR81386.
- 3-Oxooctanoyl-[acyl-carrier protein] + H+ + NADPH <-> (R)-3-Hydroxyoctanoyl-[acyl-carrier protein] + NADP+ in the cytosol. 3-oxoacyl-[acyl-carrier-protein] reductase (n-C8:0) (EC 1.1.1.100), encoded by RLEG18_RS0123545 or RLEG18_RS0109960 or RLEG18_RS0123170 or RLEG18_RS0101720 or RLEG18_RS0119875 or RLEG18_RS0121415 or RLEG18_RS0122865 or RLEG18_RS0128475 or RLEG18_RS0127285 or RLEG18_RS0133195 or RLEG18_RS0122530 or RLEG18_RS0116280 or RLEG18_RS0125965 or RLEG18_RS0128640 or RLEG18_RS0113355 or RLEG18_RS0124375 or RLEG18_RS0127865 or RLEG18_RS0102680 or RLEG18_RS0134295 or RLEG18_RS0134805 or RLEG18_RS0128990 or RLEG18_RS0107725 or RLEG18_RS0119605 or RLEG18_RS0124380 or RLEG18_RS0107715 or RLEG18_RS0100500 or RLEG18_RS0125160 or RLEG18_RS0132245 or RLEG18_RS0120505 or RLEG18_RS0124015 or RLEG18_RS0125300 or RLEG18_RS0100540 or RLEG18_RS0124090. MetaNetX MNXR68191.
- (R)-3-Hydroxyoctanoyl-[acyl-carrier protein] -> H2O + trans-Oct-2-enoyl-[acyl-carrier protein] in the cytosol. 3-hydroxyacyl-[acyl-carrier-protein] dehydratase (n-C8:0) (EC 4.2.1.59), no gene assigned. MetaNetX MNXR68178.
- H+ + NADH + trans-Oct-2-enoyl-[acyl-carrier protein] -> NAD+ + Octanoyl-ACP (n-C8:0ACP) in the cytosol. enoyl-[acyl-carrier-protein] reductase (NADH) (n-C8:0) (EC 1.3.1.9), encoded by RLEG18_RS0118675 or RLEG18_RS0123305. MetaNetX MNXR68782.
- H+ + Malonyl-[acyl-carrier protein] + Octanoyl-ACP (n-C8:0ACP) -> 3-Oxodecanoyl-[acyl-carrier protein] + acyl carrier protein + CO2 in the cytosol. 3-oxoacyl-[acyl-carrier-protein] synthase (n-C10:0) (EC 2.3.1.41), encoded by (RLEG18_RS0103120 and (RLEG18_RS0102690 or RLEG18_RS0108155 or RLEG18_RS0108160 or RLEG18_RS0106185)) or RLEG18_RS0118670. MetaNetX MNXR81380.
- 3-Oxodecanoyl-[acyl-carrier protein] + H+ + NADPH <-> (R)-3-Hydroxydecanoyl-[acyl-carrier protein] + NADP+ in the cytosol. 3-oxoacyl-[acyl-carrier-protein] reductase (n-C10:0) (EC 1.1.1.100), encoded by RLEG18_RS0119875 or RLEG18_RS0123170 or RLEG18_RS0101720 or RLEG18_RS0109960 or RLEG18_RS0123545 or RLEG18_RS0122865 or RLEG18_RS0121415 or RLEG18_RS0127285 or RLEG18_RS0128475 or RLEG18_RS0122530 or RLEG18_RS0133195 or RLEG18_RS0125965 or RLEG18_RS0116280 or RLEG18_RS0128640 or RLEG18_RS0102680 or RLEG18_RS0127865 or RLEG18_RS0113355 or RLEG18_RS0124375 or RLEG18_RS0128990 or RLEG18_RS0134805 or RLEG18_RS0134295 or RLEG18_RS0124380 or RLEG18_RS0119605 or RLEG18_RS0107725 or RLEG18_RS0100500 or RLEG18_RS0107715 or RLEG18_RS0125160 or RLEG18_RS0124015 or RLEG18_RS0132245 or RLEG18_RS0120505 or RLEG18_RS0125300 or RLEG18_RS0124090 or RLEG18_RS0100540. MetaNetX MNXR68183.
- (R)-3-Hydroxydecanoyl-[acyl-carrier protein] -> H2O + trans-Dec-2-enoyl-[acyl-carrier protein] in the cytosol. 3-hydroxyacyl-[acyl-carrier-protein] dehydratase (n-C10:0) (EC 4.2.1.59), no gene assigned. MetaNetX MNXR68167.
- H+ + NADH + trans-Dec-2-enoyl-[acyl-carrier protein] -> Decanoyl-ACP (n-C10:0ACP) + NAD+ in the cytosol. enoyl-[acyl-carrier-protein] reductase (NADH) (n-C10:0) (EC 1.3.1.9), encoded by RLEG18_RS0123305 or RLEG18_RS0118675. MetaNetX MNXR68768.
- Decanoyl-ACP (n-C10:0ACP) + H+ + Malonyl-[acyl-carrier protein] -> 3-Oxododecanoyl-[acyl-carrier protein] + acyl carrier protein + CO2 in the cytosol. 3-oxoacyl-[acyl-carrier-protein] synthase (n-C12:0) (EC 2.3.1.41), encoded by (RLEG18_RS0103120 and (RLEG18_RS0108160 or RLEG18_RS0106185 or RLEG18_RS0102690 or RLEG18_RS0108155)) or RLEG18_RS0118670. MetaNetX MNXR81381.
- 3-Oxododecanoyl-[acyl-carrier protein] + H+ + NADPH <-> (R)-3-Hydroxydodecanoyl-[acyl-carrier protein] + NADP+ in the cytosol. 3-oxoacyl-[acyl-carrier-protein] reductase (n-C12:0) (EC 1.1.1.100), encoded by RLEG18_RS0128990 or RLEG18_RS0134805 or RLEG18_RS0134295 or RLEG18_RS0124380 or RLEG18_RS0119605 or RLEG18_RS0107725 or RLEG18_RS0100500 or RLEG18_RS0107715 or RLEG18_RS0125160 or RLEG18_RS0124015 or RLEG18_RS0132245 or RLEG18_RS0120505 or RLEG18_RS0125300 or RLEG18_RS0124090 or RLEG18_RS0100540 or RLEG18_RS0119875 or RLEG18_RS0101720 or RLEG18_RS0123170 or RLEG18_RS0109960 or RLEG18_RS0123545 or RLEG18_RS0122865 or RLEG18_RS0121415 or RLEG18_RS0127285 or RLEG18_RS0128475 or RLEG18_RS0122530 or RLEG18_RS0133195 or RLEG18_RS0125965 or RLEG18_RS0116280 or RLEG18_RS0128640 or RLEG18_RS0127865 or RLEG18_RS0102680 or RLEG18_RS0124375 or RLEG18_RS0113355. MetaNetX MNXR68184.
- (R)-3-Hydroxydodecanoyl-[acyl-carrier protein] -> H2O + trans-Dodec-2-enoyl-[acyl-carrier protein] in the cytosol. 3-hydroxyacyl-[acyl-carrier-protein] dehydratase (n-C12:0) (EC 4.2.1.59), no gene assigned. MetaNetX MNXR68168.
- H+ + NADH + trans-Dodec-2-enoyl-[acyl-carrier protein] -> Dodecanoyl-ACP (n-C12:0ACP) + NAD+ in the cytosol. enoyl-[acyl-carrier-protein] reductase (NADH) (n-C12:0) (EC 1.3.1.9), encoded by RLEG18_RS0118675 or RLEG18_RS0123305. MetaNetX MNXR68770.
- Dodecanoyl-ACP (n-C12:0ACP) + H+ + Malonyl-[acyl-carrier protein] -> 3-Oxotetradecanoyl-[acyl-carrier protein] + acyl carrier protein + CO2 in the cytosol. 3-oxoacyl-[acyl-carrier-protein] synthase (n-C14:0) (EC 2.3.1.41), encoded by ((RLEG18_RS0102690 or RLEG18_RS0108155 or RLEG18_RS0108160 or RLEG18_RS0106185) and RLEG18_RS0103120) or RLEG18_RS0118670. MetaNetX MNXR81382.
- 3-Oxotetradecanoyl-[acyl-carrier protein] + H+ + NADPH <-> (R)-3-Hydroxytetradecanoyl-[acyl-carrier protein] + NADP+ in the cytosol. 3-oxoacyl-[acyl-carrier-protein] reductase (n-C14:0) (EC 1.1.1.100), encoded by RLEG18_RS0128640 or RLEG18_RS0125965 or RLEG18_RS0116280 or RLEG18_RS0127865 or RLEG18_RS0102680 or RLEG18_RS0124375 or RLEG18_RS0113355 or RLEG18_RS0122865 or RLEG18_RS0121415 or RLEG18_RS0119875 or RLEG18_RS0101720 or RLEG18_RS0123170 or RLEG18_RS0109960 or RLEG18_RS0123545 or RLEG18_RS0122530 or RLEG18_RS0133195 or RLEG18_RS0127285 or RLEG18_RS0128475 or RLEG18_RS0124015 or RLEG18_RS0132245 or RLEG18_RS0120505 or RLEG18_RS0125160 or RLEG18_RS0124090 or RLEG18_RS0100540 or RLEG18_RS0125300 or RLEG18_RS0124380 or RLEG18_RS0119605 or RLEG18_RS0107725 or RLEG18_RS0128990 or RLEG18_RS0134805 or RLEG18_RS0134295 or RLEG18_RS0100500 or RLEG18_RS0107715. MetaNetX MNXR68185.
- (R)-3-Hydroxytetradecanoyl-[acyl-carrier protein] -> H2O + trans-Tetradec-2-enoyl-[acyl-carrier protein] in the cytosol. 3-hydroxyacyl-[acyl-carrier-protein] dehydratase (n-C14:0) (EC 4.2.1.59), no gene assigned. MetaNetX MNXR68170.
- H+ + NADH + trans-Tetradec-2-enoyl-[acyl-carrier protein] -> Myristoyl-ACP (n-C14:0ACP) + NAD+ in the cytosol. enoyl-[acyl-carrier-protein] reductase (NADH) (n-C14:0) (EC 1.3.1.9), encoded by RLEG18_RS0118675 or RLEG18_RS0123305. MetaNetX MNXR68773.
- H+ + Malonyl-[acyl-carrier protein] + Myristoyl-ACP (n-C14:0ACP) -> 3-Oxohexadecanoyl-[acyl-carrier protein] + acyl carrier protein + CO2 in the cytosol. 3-oxoacyl-[acyl-carrier-protein] synthase (n-C16:0) (EC 2.3.1.41), encoded by ((RLEG18_RS0102690 or RLEG18_RS0108155 or RLEG18_RS0108160 or RLEG18_RS0106185) and RLEG18_RS0103120) or RLEG18_RS0118670. MetaNetX MNXR81383.
- 3-Oxohexadecanoyl-[acyl-carrier protein] + H+ + NADPH <-> R-3-hydroxypalmitoyl-[acyl-carrier protein] + NADP+ in the cytosol. 3-oxoacyl-[acyl-carrier-protein] reductase (n-C16:0) (EC 1.1.1.100), encoded by RLEG18_RS0125300 or RLEG18_RS0124090 or RLEG18_RS0100540 or RLEG18_RS0125160 or RLEG18_RS0124015 or RLEG18_RS0132245 or RLEG18_RS0120505 or RLEG18_RS0100500 or RLEG18_RS0107715 or RLEG18_RS0134805 or RLEG18_RS0134295 or RLEG18_RS0128990 or RLEG18_RS0119605 or RLEG18_RS0107725 or RLEG18_RS0124380 or RLEG18_RS0113355 or RLEG18_RS0124375 or RLEG18_RS0127865 or RLEG18_RS0102680 or RLEG18_RS0116280 or RLEG18_RS0125965 or RLEG18_RS0128640 or RLEG18_RS0128475 or RLEG18_RS0127285 or RLEG18_RS0122530 or RLEG18_RS0133195 or RLEG18_RS0109960 or RLEG18_RS0123545 or RLEG18_RS0119875 or RLEG18_RS0101720 or RLEG18_RS0123170 or RLEG18_RS0121415 or RLEG18_RS0122865. MetaNetX MNXR68186.
- R-3-hydroxypalmitoyl-[acyl-carrier protein] -> H2O + trans-Hexadec-2-enoyl-[acyl-carrier protein] in the cytosol. 3-hydroxyacyl-[acyl-carrier-protein] dehydratase (n-C16:0) (EC 4.2.1.59), no gene assigned. MetaNetX MNXR68172.
- H+ + NADH + trans-Hexadec-2-enoyl-[acyl-carrier protein] -> NAD+ + Palmitoyl-ACP (n-C16:0ACP) in the cytosol. enoyl-[acyl-carrier-protein] reductase (NADH) (n-C16:0) (EC 1.3.1.9), encoded by RLEG18_RS0123305 or RLEG18_RS0118675. MetaNetX MNXR74372.
- H+ + Malonyl-[acyl-carrier protein] + Palmitoyl-ACP (n-C16:0ACP) -> 3-Oxooctadecanoyl-[acyl-carrier protein] + acyl carrier protein + CO2 in the cytosol. 3-oxoacyl-[acyl-carrier-protein] synthase (n-C18:0) (EC 2.3.1.41), encoded by RLEG18_RS0103120 and (RLEG18_RS0102690 or RLEG18_RS0108155 or RLEG18_RS0108160 or RLEG18_RS0106185). MetaNetX MNXR79893.
- 3-Oxooctadecanoyl-[acyl-carrier protein] + H+ + NADPH <-> (R)-3-Hydroxyoctadecanoyl-[acyl-carrier protein] + NADP+ in the cytosol. 3-oxoacyl-[acyl-carrier-protein] reductase (n-C18:0) (EC 1.1.1.100), encoded by RLEG18_RS0125160 or RLEG18_RS0132245 or RLEG18_RS0120505 or RLEG18_RS0124015 or RLEG18_RS0125300 or RLEG18_RS0100540 or RLEG18_RS0124090 or RLEG18_RS0134295 or RLEG18_RS0134805 or RLEG18_RS0128990 or RLEG18_RS0107725 or RLEG18_RS0119605 or RLEG18_RS0124380 or RLEG18_RS0107715 or RLEG18_RS0100500 or RLEG18_RS0116280 or RLEG18_RS0125965 or RLEG18_RS0128640 or RLEG18_RS0124375 or RLEG18_RS0113355 or RLEG18_RS0102680 or RLEG18_RS0127865 or RLEG18_RS0123545 or RLEG18_RS0109960 or RLEG18_RS0101720 or RLEG18_RS0123170 or RLEG18_RS0119875 or RLEG18_RS0121415 or RLEG18_RS0122865 or RLEG18_RS0128475 or RLEG18_RS0127285 or RLEG18_RS0133195 or RLEG18_RS0122530. MetaNetX MNXR27735.
- (R)-3-Hydroxyoctadecanoyl-[acyl-carrier protein] -> H2O + trans-octadec-2-enoyl-[acyl-carrier protein] in the cytosol. 3-hydroxyacyl-[acyl-carrier-protein] dehydratase (n-C18:0) (EC 4.2.1.59), no gene assigned. MetaNetX MNXR27736.
- H+ + NADH + trans-octadec-2-enoyl-[acyl-carrier protein] -> NAD+ + Octadecanoyl-ACP (n-C18:0ACP) in the cytosol. enoyl-[acyl-carrier-protein] reductase (NADH) (n-C18:0) (EC 1.3.1.9), encoded by RLEG18_RS0123305 or RLEG18_RS0118675. MetaNetX MNXR27738.
- H+ + NADPH + trans-octadec-2-enoyl-[acyl-carrier protein] -> NADP+ + Octadecanoyl-ACP (n-C18:0ACP) in the cytosol. enoyl-[acyl-carrier-protein] reductase (NADPH) (n-C18:0) (EC 1.3.1.10), encoded by RLEG18_RS0120520 or RLEG18_RS0113295. MetaNetX MNXR27737.
- H+ + NADPH + trans-Hexadec-2-enoyl-[acyl-carrier protein] -> NADP+ + Palmitoyl-ACP (n-C16:0ACP) in the cytosol. enoyl-[acyl-carrier-protein] reductase (NADPH) (n-C16:0) (EC 1.3.1.10), encoded by RLEG18_RS0120520 or RLEG18_RS0113295. MetaNetX MNXR74373.
- H+ + NADPH + trans-Tetradec-2-enoyl-[acyl-carrier protein] -> Myristoyl-ACP (n-C14:0ACP) + NADP+ in the cytosol. enoyl-[acyl-carrier-protein] reductase (NADPH) (n-C14:0) (EC 1.3.1.10), encoded by RLEG18_RS0113295 or RLEG18_RS0120520. MetaNetX MNXR68774.
- H+ + NADPH + trans-Dodec-2-enoyl-[acyl-carrier protein] -> Dodecanoyl-ACP (n-C12:0ACP) + NADP+ in the cytosol. enoyl-[acyl-carrier-protein] reductase (NADPH) (n-C12:0) (EC 1.3.1.10), encoded by RLEG18_RS0113295 or RLEG18_RS0120520. MetaNetX MNXR68771.
- H+ + NADPH + trans-Dec-2-enoyl-[acyl-carrier protein] -> Decanoyl-ACP (n-C10:0ACP) + NADP+ in the cytosol. enoyl-[acyl-carrier-protein] reductase (NADPH) (n-C10:0) (EC 1.3.1.10), encoded by RLEG18_RS0113295 or RLEG18_RS0120520. MetaNetX MNXR68769.
- H+ + NADPH + trans-Oct-2-enoyl-[acyl-carrier protein] -> NADP+ + Octanoyl-ACP (n-C8:0ACP) in the cytosol. enoyl-[acyl-carrier-protein] reductase (NADPH) (n-C8:0) (EC 1.3.1.10), encoded by RLEG18_RS0113295 or RLEG18_RS0120520. MetaNetX MNXR68783.
- H+ + NADPH + trans-Hex-2-enoyl-[acyl-carrier protein] -> Hexanoyl-ACP (n-C6:0ACP) + NADP+ in the cytosol. enoyl-[acyl-carrier-protein] reductase (NADPH) (n-C6:0) (EC 1.3.1.10), encoded by RLEG18_RS0120520 or RLEG18_RS0113295. MetaNetX MNXR68781.
- But-2-enoyl-[acyl-carrier protein] + H+ + NADPH -> Butyryl-ACP (n-C4:0ACP) + NADP+ in the cytosol. enoyl-[acyl-carrier-protein] reductase (NADPH) (n-C4:0) (EC 1.3.1.10), encoded by RLEG18_RS0120520 or RLEG18_RS0113295. MetaNetX MNXR1844.

Subsystem: Fatty acid synthesis